Pathway: Galactose metabolism - Caloramator sp. Dgby_cultured_2
KEGG pathway cald00052
Organism: Caloramator sp. Dgby_cultured_2 (Prokaryotes > Bacteria > Clostridia > Caloramator)
Derived from the reference map by orthology, which does not show that the pathway is active here.
Class: Metabolism > Carbohydrate metabolism

## Reactions
- D-Tagatose 6-phosphate <=> D-Tagatose 1,6-bisphosphate. D-Tagatose 6-phosphate + ATP <=> D-Tagatose 1,6-bisphosphate + ADP (R03236, EC 2.7.1.11). Catalysed by 6-phosphofructokinase 1: pfkA (PWK10_02720); ATP-dependent phosphofructokinase / diphosphate-dependent phosphofructokinase: PWK10_17065.
- D-Tagatose 6-phosphate <=> D-Tagatose 1,6-bisphosphate. CTP + D-Tagatose 6-phosphate <=> CDP + D-Tagatose 1,6-bisphosphate (R03237, EC 2.7.1.11). Catalysed by 6-phosphofructokinase 1: pfkA.
- D-Tagatose 6-phosphate <=> D-Tagatose 1,6-bisphosphate. UTP + D-Tagatose 6-phosphate <=> UDP + D-Tagatose 1,6-bisphosphate (R03238, EC 2.7.1.11). Catalysed by 6-phosphofructokinase 1: pfkA.
- D-Tagatose 6-phosphate <=> D-Tagatose 1,6-bisphosphate. ITP + D-Tagatose 6-phosphate <=> IDP + D-Tagatose 1,6-bisphosphate (R03239, EC 2.7.1.11). Catalysed by 6-phosphofructokinase 1: pfkA.
- alpha-D-Glucose <=> alpha-D-Glucose 6-phosphate. ATP + alpha-D-Glucose <=> ADP + alpha-D-Glucose 6-phosphate (R01786, EC 2.7.1.2). Catalysed by glucokinase: PWK10_04795, PWK10_12470.
- Galactan => D-Galactose. Galactan + H2O <=> D-Galactose + Galactan (R01105, EC 3.2.1.23). Catalysed by beta-galactosidase: PWK10_15510.
- alpha-D-Galactosyl-(1->3)-1D-myo-inositol <=> D-Galactose + myo-Inositol. alpha-D-Galactosyl-(1->3)-1D-myo-inositol + H2O <=> myo-Inositol + D-Galactose (R01194, EC 3.2.1.22). Catalysed by alpha-galactosidase: PWK10_12945.
- Raffinose => Sucrose. Raffinose + H2O <=> D-Galactose + Sucrose (R01103, EC 3.2.1.22). Catalysed by alpha-galactosidase: PWK10_12945.
- Sucrose => D-Glucose + D-Fructose. Sucrose + H2O <=> D-Fructose + D-Glucose (R00801, EC 3.2.1.10, 3.2.1.20). Catalysed by oligo-1,6-glucosidase: PWK10_12585; alpha-glucosidase: PWK10_02320.
- Melibiose => D-Galactose + D-Glucose. Melibiose + H2O <=> D-Galactose + D-Glucose (R01101, EC 3.2.1.22). Catalysed by alpha-galactosidase: PWK10_12945.
- Stachyose => D-Galactose + Raffinose. Stachyose + H2O <=> Raffinose + D-Galactose (R03634, EC 3.2.1.22). Catalysed by alpha-galactosidase: PWK10_12945.
- D-Gal alpha 1->6D-Gal alpha 1->6D-Glucose => Melibiose + D-Galactose. D-Gal alpha 1->6D-Gal alpha 1->6D-Glucose + H2O <=> D-Galactose + Melibiose (R05549, EC 3.2.1.22). Catalysed by alpha-galactosidase: PWK10_12945.
- D-Glucose 1-phosphate <=> alpha-D-Glucose 6-phosphate (R00959, EC 5.4.2.2). Catalysed by phosphoglucomutase: PWK10_09565.
- 3-beta-D-Galactosyl-sn-glycerol <=> Glycerol + D-Galactose. 3-beta-D-Galactosyl-sn-glycerol + H2O <=> D-Galactose + Glycerol (R01104, EC 3.2.1.22). Catalysed by alpha-galactosidase: PWK10_12945.
- Epimelibiose <=> D-Mannose + D-Galactose. Epimelibiose + H2O <=> D-Mannose + D-Galactose (R01329, EC 3.2.1.22). Catalysed by alpha-galactosidase: PWK10_12945.
- Melibiitol <=> D-Sorbitol + D-Galactose. Melibiitol + H2O <=> D-Sorbitol + D-Galactose (R02926, EC 3.2.1.22). Catalysed by alpha-galactosidase: PWK10_12945.
